One subsystem of . (ModelSEED/MicrobiomeNotebooks), a genome-scale metabolic model of Olsenella uli DSM 7084: 14 reactions and 12 genes.
The model file names no subsystems; reactions are grouped by the subsystem or pathway that their identifiers have in BiGG, VMH, KEGG or MetaCyc, so a group may be only a fragment of its pathway.

reaction | equation | compartment | EC | gene rule | PMID
N-Ribosylnicotinamide:orthophosphate ribosyltransferase | Phosphate + N-Ribosylnicotinamide <-> H+ + Nicotinamide + Ribose 1-phosphate | cytosol | 2.4.2.1 | JJBAFO_02990 or JJBAFO_05690 or JJBAFO_05880 | -
Nicotinate D-ribonucleoside:orthophosphate ribosyltransferase | Phosphate + Nicotinate D-ribonucleoside <-> H+ + Niacin + Ribose 1-phosphate | cytosol | 2.4.2.1 | JJBAFO_02990 or JJBAFO_05690 or JJBAFO_05880 | -
nicotinic acid mononucleotide pyrophosphorylase | H2O + ATP + PRPP + Niacin -> ADP + Phosphate + PPi + H+ + Nicotinate ribonucleotide | cytosol | 2.4.2.11, 6.3.4.21 | JJBAFO_00200 | -
Nicotinate D-ribonucleotide phosphohydrolase | H2O + Nicotinate ribonucleotide -> Phosphate + Nicotinate D-ribonucleoside | cytosol | 3.1.3.5 | JJBAFO_04465 | -
ATP:nicotinamide-nucleotide adenylyltransferase | ATP + Nicotinate ribonucleotide <-> PPi + Deamido-NAD | cytosol | 2.7.7.1, 2.7.7.18 | JJBAFO_08700 | -
Deamido-NAD+:L-glutamine amido-ligase (AMP-forming) | H2O + ATP + L-Glutamine + Deamido-NAD -> NAD + PPi + AMP + L-Glutamate + 2 H+ | cytosol | 6.3.5.1 | JJBAFO_03030 | -
deamido-NAD+:ammonia ligase (AMP-forming) | ATP + NH3 + Deamido-NAD -> NAD + PPi + AMP + 2 H+ | cytosol | 6.3.1.5, 6.3.5.1 | JJBAFO_03030 | -
Nicotinate D-ribonucleotide:diphosphate phosphoribosyltransferase | PPi + Nicotinate ribonucleotide <-> PRPP + Niacin | cytosol | 2.4.2.11 | JJBAFO_00200 | -
Nicotinate-nucleotide:pyrophosphate phosphoribosyltransferase (carboxylating) | H+ + PRPP + Quinolinate -> CO2 + PPi + Nicotinate ribonucleotide | cytosol | 2.4.2.19 | JJBAFO_06060 | -
NAD+ phosphohydrolase | H2O + NAD -> AMP + 2 H+ + Nicotinamide ribonucleotide | cytosol | 3.6.1.22, 3.6.1.9 | JJBAFO_05250 | -
ATP:nicotinamide-nucleotide adenylyltransferase | ATP + Nicotinamide ribonucleotide -> NAD + PPi | cytosol | 2.7.7.1, 2.7.7.18 | JJBAFO_08700 | -
ATP:NAD+ 2'-phosphotransferase | ATP + NAD <-> NADP + ADP + H+ | cytosol | 2.7.1.23 | JJBAFO_07445 | -
L-aspartate:oxygen oxidoreductase | O2 + L-Aspartate -> H2O2 + H+ + Iminoaspartate | cytosol | 1.4.3.16 | JJBAFO_06055 | -
glycerone phosphate:iminosuccinate alkyltransferase (cyclizing) | Glycerone-phosphate + Iminoaspartate -> 2 H2O + Phosphate + Quinolinate | cytosol | 2.5.1.72 | JJBAFO_06050 | -

Genes: JJBAFO_06050, JJBAFO_04465, JJBAFO_03030, JJBAFO_06060, JJBAFO_08700, JJBAFO_02990, JJBAFO_05690, JJBAFO_05880, JJBAFO_00200, JJBAFO_05250, JJBAFO_07445, JJBAFO_06055

Subsystem: Nicotinate and nicotinamide metabolism